A KEGG organism pathway
Organism: Mauremys reevesii (Reeves's turtle) (Eukaryotes > Animals > Reptiles > Testudines) (part 4 of 14)
Genes are placed on KEGG's reference pathway by orthology. The organism may not use every step.

[Reaction sequence 31]
(5) 4-Fumarylacetoacetate <=> Acetoacetate + Fumarate. Acetoacetate + Fumarate <=> 4-Fumarylacetoacetate + H2O (R01364, EC 3.7.1.2). Catalysed by fumarylacetoacetase: FAH (120374101).

[Reaction sequence 32]
(1) UDP <=> dUDP. Reaction R02018 (RRM1, RRM2B, RRM2), as in step 7 of reaction sequence 15.
(2) dUDP <=> dUTP. Reaction R02331 (NME4, NME3, 120383351, NME1, NME6, NME7, AK9), as in step 8 of reaction sequence 15.
(3) dUTP <=> dUMP. dUTP + H2O <=> dUMP + Diphosphate (R02100, EC 3.6.1.23). Catalysed by dUTP diphosphatase: DUT (120373383).
(4) dUMP <=> dTMP. dUMP + 5,10-Methylenetetrahydrofolate <=> Dihydrofolate + dTMP (R02101, EC 2.1.1.45). Catalysed by thymidylate synthase: TYMS (120397832).
(5) dTMP <=> dTDP. ATP + dTMP <=> ADP + dTDP (R02094, EC 2.7.4.9). Catalysed by dTMP kinase: DTYMK (120371639).
(6) dTDP <=> dTTP. ATP + dTDP <=> ADP + dTTP (R02093, EC 2.7.4.6). Catalysed by nucleoside-diphosphate kinase: NME4, NME3, 120383351, NME1, NME6, NME7; adenylate/nucleoside-diphosphate kinase: AK9.

[Reaction sequence 33]
(1) Pregnenolone <=> 17alpha-Hydroxypregnenolone. Reaction R03783 (120408966), as in step 1 of reaction sequence 23.
(2) 17alpha-Hydroxypregnenolone <=> Dehydroepiandrosterone. Reaction R08517 (120408966), as in step 2 of reaction sequence 29.
(3) Dehydroepiandrosterone <=> Androstenedione. Reaction R01837 (120396043), as in step 3 of reaction sequence 29.
(4) Androstenedione <=> Testosterone. Testosterone + NAD+ <=> Androstenedione + NADH + H+ (R01836, EC 1.1.1.239, 1.1.1.51). Catalysed by aldo-keto reductase family 1 member C3: LOC120395343, LOC120395491, LOC120395494, LOC120395542; 17beta-estradiol 17-dehydrogenase / 3alpha(17beta)-hydroxysteroid dehydrogenase (NAD+): HSD17B2 (120384420); 17beta-estradiol 17-dehydrogenase / all-trans-retinol dehydrogenase (NAD+) / 3alpha(17beta)-hydroxysteroid dehydrogenase (NAD+): 120391156; 17beta-estradiol 17-dehydrogenase / 3alpha(17beta)-hydroxysteroid dehydrogenase (NAD+) / 3-oxoacyl-[acyl-carrier protein] reductase alpha subunit: HSD17B8 (120394890). Alternatively: Testosterone + NADP+ <=> Androstenedione + NADPH + H+ (R01838, EC 1.1.1.51, 1.1.1.64). Catalysed by aldo-keto reductase family 1 member C3: LOC120395343, LOC120395491, LOC120395494, LOC120395542; testosterone 17beta-dehydrogenase (NADP+): HSD17B3.
(5) Testosterone <=> Dihydrotestosterone. Dihydrotestosterone + NADP+ <=> Testosterone + NADPH + H+ (R02497, EC 1.3.1.22). Catalysed by 3-oxo-5-alpha-steroid 4-dehydrogenase 1: SRD5A1; 3-oxo-5-alpha-steroid 4-dehydrogenase 2: SRD5A2 (120402236); 3-oxo-5-alpha-steroid 4-dehydrogenase 3 / polyprenol reductase: SRD5A3 (120406924).

[Reaction sequence 34]
(1) Progesterone <=> 17alpha-Hydroxyprogesterone. Progesterone + [Reduced NADPH---hemoprotein reductase] + Oxygen <=> 17alpha-Hydroxyprogesterone + [Oxidized NADPH---hemoprotein reductase] + H2O (R02211, EC 1.14.14.19). Catalysed by steroid 17alpha-monooxygenase / 17alpha-hydroxyprogesterone deacetylase: 120408966.
(2) 17alpha-Hydroxyprogesterone <=> 11-Deoxycortisol. 17alpha-Hydroxyprogesterone + [Reduced NADPH---hemoprotein reductase] + Oxygen <=> 11-Deoxycortisol + [Oxidized NADPH---hemoprotein reductase] + H2O (R03326, EC 1.14.14.16). Catalysed by steroid 21-monooxygenase: 120392330.
(3) 11-Deoxycortisol <=> Cortisol. 11-Deoxycortisol + 2 Reduced ferredoxin + Oxygen + 2 H+ <=> Cortisol + 2 Oxidized ferredoxin + H2O (R02843, EC 1.14.15.4). Catalysed by steroid 11beta-monooxygenase: 120396417.
(4) Cortisol <=> Cortisone. Cortisol + NAD+ <=> Cortisone + NADH + H+ (R02834, EC 1.1.1.-). Catalysed by corticosteroid 11-beta-dehydrogenase isozyme 2: HSD11B2 (120384495). Alternatively: Cortisol + NADP+ <=> Cortisone + NADPH + H+ (R02836, EC 1.1.1.146). Catalysed by corticosteroid 11-beta-dehydrogenase isozyme 1: 120385954, HSD11B1L (120391579), HSD11B1 (120403612), 120403613.

[Reaction sequence 35]
(1) Ammonia <=> Carbamoyl phosphate. 2 ATP + Ammonia + CO2 + H2O <=> 2 ADP + Orthophosphate + Carbamoyl phosphate (R00149, EC 6.3.4.16). Catalysed by carbamoyl-phosphate synthase (ammonia): CPS1 (120374564).
(2) Carbamoyl phosphate + L-Ornithine <=> L-Citrulline. Carbamoyl phosphate + L-Ornithine <=> Orthophosphate + L-Citrulline (R01398, EC 2.1.3.3). Catalysed by ornithine carbamoyltransferase: OTC (120396014).
(3) L-Citrulline + L-Aspartate <=> N-(L-Arginino)succinate. ATP + L-Citrulline + L-Aspartate <=> AMP + Diphosphate + N-(L-Arginino)succinate (R01954, EC 6.3.4.5). Catalysed by argininosuccinate synthase: ASS1 (120386842).
(4) N-(L-Arginino)succinate <=> L-Arginine + Fumarate. N-(L-Arginino)succinate <=> Fumarate + L-Arginine (R01086, EC 4.3.2.1). Catalysed by argininosuccinate lyase: ASL (120387371).
(5) L-Arginine <=> L-Ornithine + Urea. L-Arginine + H2O <=> L-Ornithine + Urea (R00551, EC 3.5.3.1). Catalysed by arginase: 120402122.

[Reaction sequence 36]
(1) IMP <=> Xanthosine 5'-phosphate. IMP + NAD+ + H2O <=> Xanthosine 5'-phosphate + NADH + H+ (R01130, EC 1.1.1.205). Catalysed by IMP dehydrogenase: 120394855, IMPDH1 (120395658), IMPDH2 (120409206).
(2) Xanthosine 5'-phosphate <=> GMP. ATP + Xanthosine 5'-phosphate + Ammonia <=> AMP + Diphosphate + GMP (R01230, EC 6.3.5.2). Catalysed by GMP synthase (glutamine-hydrolysing): GMPS (120371550). Alternatively: ATP + Xanthosine 5'-phosphate + L-Glutamine + H2O <=> AMP + Diphosphate + GMP + L-Glutamate (R01231, EC 6.3.5.2). Catalysed by GMP synthase (glutamine-hydrolysing): GMPS.
(3) GMP <=> GDP. ATP + GMP <=> ADP + GDP (R00332, EC 2.7.4.8). Catalysed by guanylate kinase: GUK1 (120398039).
(4) GDP <=> GTP. ATP + GDP <=> ADP + GTP (R00330, EC 2.7.4.6). Catalysed by nucleoside-diphosphate kinase: NME4, NME3, 120383351, NME1, NME6, NME7; adenylate/nucleoside-diphosphate kinase: AK9.

[Reaction sequence 37]
(1) Tetrahydrofolate <=> 5,10-Methylenetetrahydrofolate. 5,10-Methylenetetrahydrofolate + Glycine + H2O <=> Tetrahydrofolate + L-Serine (R00945, EC 2.1.2.1). Catalysed by glycine hydroxymethyltransferase: SHMT1 (120373260), SHMT2 (120390807).
(2) 5,10-Methylenetetrahydrofolate <=> 5,10-Methenyltetrahydrofolate. 5,10-Methylenetetrahydrofolate + NADP+ <=> 5,10-Methenyltetrahydrofolate + NADPH (R01220, EC 1.5.1.5). Catalysed by methylenetetrahydrofolate dehydrogenase (NADP+) / methenyltetrahydrofolate cyclohydrolase / formyltetrahydrofolate synthetase: MTHFD1 (120403518). Alternatively: 5,10-Methylenetetrahydrofolate + NAD+ <=> 5,10-Methenyltetrahydrofolate + NADH (R01218, EC 1.5.1.15). Catalysed by methylenetetrahydrofolate dehydrogenase(NAD+) / 5,10-methenyltetrahydrofolate cyclohydrolase: MTHFD2 (120397401), MTHFD2L (120405569).
(3) 5,10-Methenyltetrahydrofolate <=> 10-Formyltetrahydrofolate. 5,10-Methenyltetrahydrofolate + H2O <=> 10-Formyltetrahydrofolate + H+ (R01655, EC 3.5.4.9). Catalysed by methylenetetrahydrofolate dehydrogenase (NADP+) / methenyltetrahydrofolate cyclohydrolase / formyltetrahydrofolate synthetase: MTHFD1; methylenetetrahydrofolate dehydrogenase(NAD+) / 5,10-methenyltetrahydrofolate cyclohydrolase: MTHFD2, MTHFD2L.
(4) 10-Formyltetrahydrofolate <=> Tetrahydrofolate. Tetrahydrofolate + Formate + ATP <=> ADP + Orthophosphate + 10-Formyltetrahydrofolate (R00943, EC 6.3.4.3). Catalysed by methylenetetrahydrofolate dehydrogenase (NADP+) / methenyltetrahydrofolate cyclohydrolase / formyltetrahydrofolate synthetase: MTHFD1; monofunctional C1-tetrahydrofolate synthase, mitochondrial: MTHFD1L (120400820).

[Reaction sequence 38]
(1) Pantothenate <=> D-4'-Phosphopantothenate. ATP + Pantothenate <=> ADP + D-4'-Phosphopantothenate (R03018, EC 2.7.1.33). Catalysed by type II pantothenate kinase: PANK1 (120368870), PANK3 (120370442), PANK2 (120406408).
(2) D-4'-Phosphopantothenate <=> (R)-4'-Phosphopantothenoyl-L-cysteine. ATP + D-4'-Phosphopantothenate + L-Cysteine <=> AMP + Diphosphate + (R)-4'-Phosphopantothenoyl-L-cysteine (R04230, EC 6.3.2.51). Catalysed by phosphopantothenate---cysteine ligase (ATP): PPCS (120387953).
(3) (R)-4'-Phosphopantothenoyl-L-cysteine <=> Pantetheine 4'-phosphate. (R)-4'-Phosphopantothenoyl-L-cysteine <=> Pantetheine 4'-phosphate + CO2 (R03269, EC 4.1.1.36). Catalysed by phosphopantothenoylcysteine decarboxylase: PPCDC (120373020).
(4) Pantetheine 4'-phosphate <=> Dephospho-CoA. ATP + Pantetheine 4'-phosphate <=> Diphosphate + Dephospho-CoA (R03035, EC 2.7.7.3). Catalysed by phosphopantetheine adenylyltransferase / dephospho-CoA kinase: COASY (120392277).
(5) Dephospho-CoA <=> CoA. ATP + Dephospho-CoA <=> ADP + CoA (R00130, EC 2.7.1.24). Catalysed by phosphopantetheine adenylyltransferase / dephospho-CoA kinase: COASY.

[Reaction sequence 39]
(1) Palmitoyl-CoA <=> 3-Dehydrosphinganine. Palmitoyl-CoA + L-Serine <=> 3-Dehydrosphinganine + CoA + CO2 (R01281, EC 2.3.1.50). Catalysed by serine palmitoyltransferase: SPTLC3 (120401390), SPTLC2 (120404200), SPTLC1 (120407898).
(2) 3-Dehydrosphinganine <=> Sphinganine. Sphinganine + NADP+ <=> 3-Dehydrosphinganine + NADPH + H+ (R02978, EC 1.1.1.102). Catalysed by 3-dehydrosphinganine reductase: KDSR (120398225).
(3) Sphinganine <=> Dihydroceramide. Acyl-CoA + Sphinganine <=> CoA + Dihydroceramide (R06517, EC 2.3.1.291, 2.3.1.297, 2.3.1.298, 2.3.1.299). Catalysed by sphingoid base N-stearoyltransferase: CERS1 (120391554); sphingoid base N-palmitoyltransferase: CERS6 (120374746), CERS5 (120391341); very-long-chain ceramide synthase / ultra-long-chain ceramide synthase: CERS3 (120373108).
(4) Dihydroceramide <=> N-Acylsphingosine. Dihydroceramide + 2 Ferrocytochrome b5 + Oxygen + 2 H+ <=> N-Acylsphingosine + 2 Ferricytochrome b5 + 2 H2O (R06519, EC 1.14.19.17). Catalysed by sphingolipid 4-desaturase/C4-monooxygenase: 120388689, DEGS1 (120400955), DEGS2 (120404407).
(5) N-Acylsphingosine <=> Sphingosine. N-Acylsphingosine + H2O <=> Fatty acid + Sphingosine (R01494, EC 3.5.1.23). Catalysed by alkaline ceramidase: ACER1 (120391795), ACER2 (120407828); acid ceramidase: ASAH1 (120405914); neutral ceramidase: ASAH2 (120368746).

[Reaction sequence 40]
(1) (Glc)3 (GlcNAc)2 (Man)9 (Asn)1 <=> (Glc)2 (GlcNAc)2 (Man)9 (Asn)1. H2O + G00009 <=> beta-D-Glucose + G00171 (R05979, EC 3.2.1.106). Catalysed by mannosyl-oligosaccharide glucosidase: MOGS (120405983).
(2) (Glc)2 (GlcNAc)2 (Man)9 (Asn)1 <=> (Glc)1 (GlcNAc)2 (Man)9 (Asn)1. H2O + G00171 <=> D-Glucose + G00010 (R05980, EC 3.2.1.207). Catalysed by mannosyl-oligosaccharide alpha-1,3-glucosidase: GANAB (120409145).
(3) (Glc)1 (GlcNAc)2 (Man)9 (Asn)1 <=> (GlcNAc)2 (Man)9 (Asn)1. H2O + G00010 <=> D-Glucose + G00011 (R05981, EC 3.2.1.207). Catalysed by mannosyl-oligosaccharide alpha-1,3-glucosidase: GANAB.
(4) (GlcNAc)2 (Man)9 (Asn)1 <=> (GlcNAc)2 (Man)8 (Asn)1. H2O + G00011 <=> D-Mannose + G10694 (R06722, EC 3.2.1.209). Catalysed by endoplasmic reticulum Man9GlcNAc2 1,2-alpha-mannosidase: MAN1B1 (120386610).
(5) (GlcNAc)2 (Man)8 (Asn)1 <=> (GlcNAc)2 (Man)5 (Asn)1. G10694 + 3 H2O <=> G00012 + 3 D-Mannose (R12479, EC 3.2.1.113). Catalysed by mannosyl-oligosaccharide alpha-1,2-mannosidase: MAN1C1 (120389130), MAN1A2 (120400773), MAN1A1 (120401034).

[Reaction sequence 41 (genes listed for only part of it)]
(1) Keratan sulfate <=> (Gal)2 (GlcNAc)2 (S)3. Reaction R07805. No gene is listed for this step.
(2) (Gal)2 (GlcNAc)2 (S)3 <=> (Gal)2 (GlcNAc)2 (S)2. G01945 + H2O <=> G01977 + Sulfate (R07806, EC 3.1.6.4). Catalysed by N-acetylgalactosamine-6-sulfatase: GALNS (120384171).
(3) (Gal)2 (GlcNAc)2 (S)2 <=> (Gal)1 (GlcNAc)2 (S)2. G01977 + H2O <=> G13073 + D-Galactose (R07807, EC 3.2.1.23). Catalysed by beta-galactosidase: GLB1 (120397214).
(4) (Gal)1 (GlcNAc)2 (S)2 <=> (Gal)1 (GlcNAc)2 (S)1. G13073 + H2O <=> G13074 + Sulfate (R07808, EC 3.1.6.14). Catalysed by N-acetylglucosamine-6-sulfatase: GNS, 120396633.
(5) (Gal)1 (GlcNAc)2 (S)1 <=> (Gal)1 (GlcNAc)1 (S)1. G13074 + H2O <=> G01391 + N-Acetyl-D-glucosamine (R07809, EC 3.2.1.52). Catalysed by hexosaminidase: HEXA (120373590), HEXB (120407435).
Alternative to steps 4-5: (Gal)1 (GlcNAc)2 (S)2 <=> (Gal)1 (GlcNAc)1 (S)1. G13073 + H2O <=> G01391 + N-Acetyl-D-glucosamine 6-sulfate (R07810, EC 3.2.1.52). Catalysed by hexosaminidase: HEXA, HEXB.

[Reaction sequence 42 (genes listed for only part of it)]
(1) GTP <=> Formamidopyrimidine nucleoside triphosphate. GTP + H2O <=> Formamidopyrimidine nucleoside triphosphate (R00428, EC 3.5.4.16). Catalysed by GTP cyclohydrolase IA: 120400071, GCH1 (120403703).
(2) Formamidopyrimidine nucleoside triphosphate <=> 2,5-Diaminopyrimidine nucleoside triphosphate. Formamidopyrimidine nucleoside triphosphate + H2O <=> 2,5-Diaminopyrimidine nucleoside triphosphate + Formate (R05046, EC 3.5.4.16). Catalysed by GTP cyclohydrolase IA: 120400071, GCH1.
(3) 2,5-Diaminopyrimidine nucleoside triphosphate <=> 2,5-Diamino-6-(5'-triphosphoryl-3',4'-trihydroxy-2'-oxopentyl)-amino-4-oxopyrimidine (R05048, EC 3.5.4.16). Catalysed by GTP cyclohydrolase IA: 120400071, GCH1.
(4) 2,5-Diamino-6-(5'-triphosphoryl-3',4'-trihydroxy-2'-oxopentyl)-amino-4-oxopyrimidine <=> 7,8-Dihydroneopterin 3'-triphosphate. 7,8-Dihydroneopterin 3'-triphosphate + H2O <=> 2,5-Diamino-6-(5'-triphosphoryl-3',4'-trihydroxy-2'-oxopentyl)-amino-4-oxopyrimidine (R04639, EC 3.5.4.16). Catalysed by GTP cyclohydrolase IA: 120400071, GCH1.
(5) 7,8-Dihydroneopterin 3'-triphosphate <=> 6-Pyruvoyltetrahydropterin. Reaction R04286. No gene is listed for this step.
(6) 6-Pyruvoyltetrahydropterin <=> Tetrahydrobiopterin. Tetrahydrobiopterin + 2 NADP+ <=> 6-Pyruvoyltetrahydropterin + 2 NADPH + 2 H+ (R08208, EC 1.1.1.153). Catalysed by sepiapterin reductase: SPR (120404340).

[Reaction sequence 43]
(1) GTP <=> (8S)-3',8-Cyclo-7,8-dihydroguanosine 5'-triphosphate. GTP + S-Adenosyl-L-methionine + Reduced acceptor <=> (8S)-3',8-Cyclo-7,8-dihydroguanosine 5'-triphosphate + 5'-Deoxyadenosine + L-Methionine + Acceptor (R09394, EC 4.1.99.22). Catalysed by GTP 3',8-cyclase / cyclic pyranopterin monophosphate synthase: MOCS1 (120401013).
(2) (8S)-3',8-Cyclo-7,8-dihydroguanosine 5'-triphosphate <=> Precursor Z. (8S)-3',8-Cyclo-7,8-dihydroguanosine 5'-triphosphate + H2O <=> Precursor Z + Diphosphate (R11372, EC 4.6.1.17). Catalysed by GTP 3',8-cyclase / cyclic pyranopterin monophosphate synthase: MOCS1.
(3) Precursor Z <=> Molybdopterin. Precursor Z + 2 Thiocarboxy-[sulfur-carrier protein] <=> Molybdopterin + 2 Sulfur-carrier protein (R09395, EC 2.8.1.12). Catalysed by molybdopterin synthase catalytic subunit: 120407549.
(4) Molybdopterin <=> Adenylated molybdopterin. ATP + Molybdopterin <=> Diphosphate + Adenylated molybdopterin (R09726, EC 2.7.7.75). Catalysed by gephyrin: GPHN (120402868).
(5) Adenylated molybdopterin <=> Molybdoenzyme molybdenum cofactor. Adenylated molybdopterin + Molybdate <=> Molybdoenzyme molybdenum cofactor + AMP + H2O (R09735, EC 2.10.1.1). Catalysed by gephyrin: GPHN.

[Reaction sequence 44]
(1) GMP <=> Guanosine. GMP + H2O <=> Guanosine + Orthophosphate (R01227, EC 3.1.3.5). Catalysed by 5'-nucleotidase: NT5C2, NT5M, NT5C, NT5C1A, LOC120399064, LOC120400685, LOC120405363, LOC120408137; 5'-nucleotidase: NT5E.
(2) Guanosine <=> Guanine. Guanosine + Orthophosphate <=> Guanine + alpha-D-Ribose 1-phosphate (R02147, EC 2.4.2.1). Catalysed by purine-nucleoside phosphorylase: PNP; purine-nucleoside/S-methyl-5'-thioadenosine phosphorylase / adenosine deaminase: LACC1.
(3) Guanine <=> Xanthine. Guanine + H2O <=> Xanthine + Ammonia (R01676, EC 3.5.4.3). Catalysed by guanine deaminase: GDA (120407759).
(4) Xanthine <=> Urate. Reaction R02103 (XDH), as in step 7 of reaction sequence 14. Alternatively: Reaction R02107 (XDH), as in step 7 of reaction sequence 14.

[Reaction sequence 45 (genes listed for only part of it)]
(1) UDP-N-acetyl-alpha-D-glucosamine <=> N-Acetyl-D-mannosamine. UDP-N-acetyl-alpha-D-glucosamine + H2O <=> N-Acetyl-D-mannosamine + UDP (R00414, EC 3.2.1.183). Catalysed by bifunctional UDP-N-acetylglucosamine 2-epimerase / N-acetylmannosamine kinase: GNE (120408152).
(2) N-Acetyl-D-mannosamine <=> N-Acetyl-D-mannosamine 6-phosphate. ATP + N-Acetyl-D-mannosamine <=> ADP + N-Acetyl-D-mannosamine 6-phosphate (R02705, EC 2.7.1.60). Catalysed by bifunctional UDP-N-acetylglucosamine 2-epimerase / N-acetylmannosamine kinase: GNE.
(3) N-Acetyl-D-mannosamine 6-phosphate <=> N-Acetylneuraminate 9-phosphate. N-Acetylneuraminate 9-phosphate + Orthophosphate <=> N-Acetyl-D-mannosamine 6-phosphate + Phosphoenolpyruvate + H2O (R04435, EC 2.5.1.56, 2.5.1.57). Catalysed by sialic acid synthase: NANS (120408042).
(4) N-Acetylneuraminate 9-phosphate <=> N-Acetylneuraminate. N-Acetylneuraminate 9-phosphate + H2O <=> N-Acetylneuraminate + Orthophosphate (R01805, EC 3.1.3.29). Catalysed by N-acylneuraminate-9-phosphatase: NANP (120400197).
(5) N-Acetylneuraminate <=> CMP-N-acetylneuraminate. CTP + N-Acetylneuraminate <=> Diphosphate + CMP-N-acetylneuraminate (R01117, EC 2.7.7.43). Catalysed by N-acylneuraminate/3-deoxy-D-glycero-D-galacto-nononate cytidylyltransferase: CMAS (120391308).
(6) CMP-N-acetylneuraminate <=> CMP-N-glycoloylneuraminate. Reaction R01115. No gene is listed for this step.

[Reaction sequence 46]
(1) L-Tyrosine <=> 3-Iodo-L-tyrosine. Hydroiodic acid + 3-Iodo-L-tyrosine <=> Iodine + L-Tyrosine (R03539, EC 1.11.1.8). Catalysed by thyroid peroxidase: TPO (120401415).
(2) 3-Iodo-L-tyrosine <=> 3,5-Diiodo-L-tyrosine. Hydroiodic acid + 3,5-Diiodo-L-tyrosine <=> 3-Iodo-L-tyrosine + Iodine (R03973, EC 1.11.1.8). Catalysed by thyroid peroxidase: TPO.
(3) 3,5-Diiodo-L-tyrosine <=> Triiodothyronine. 3-Iodo-L-tyrosine + 3,5-Diiodo-L-tyrosine + Hydrogen peroxide <=> Triiodothyronine + Dehydroalanine + 2 H2O (R03953, EC 1.11.1.8). Catalysed by thyroid peroxidase: TPO.
(4) From the product of step 2: 3,5-Diiodo-L-tyrosine <=> Thyroxine. 2 3,5-Diiodo-L-tyrosine + Hydrogen peroxide <=> Thyroxine + Dehydroalanine + 2 H2O (R03208, EC 1.11.1.8). Catalysed by thyroid peroxidase: TPO.

[Reaction sequence 47]
(1) L-Methionine <=> S-Adenosyl-L-methionine. Reaction R00177 (MAT2B, MAT2A, MAT1A), as in step 1 of reaction sequence 10.
(2) S-Adenosyl-L-methionine <=> S-Adenosyl-L-homocysteine. S-Adenosyl-L-methionine + DNA cytosine <=> S-Adenosyl-L-homocysteine + 5-Methylcytosine in DNA (R04858, EC 2.1.1.37). Catalysed by DNA (cytosine-5)-methyltransferase 1: DNMT1 (120390942); DNA (cytosine-5)-methyltransferase 3: DNMT3A (120400134).
(3) S-Adenosyl-L-homocysteine <=> L-Homocysteine. S-Adenosyl-L-homocysteine + H2O <=> Adenosine + L-Homocysteine (R00192, EC 3.13.2.1). Catalysed by adenosylhomocysteinase: AHCY (120381095), 120385943, AHCYL2 (120395472), AHCYL1 (120404581).
(4) L-Serine + L-Homocysteine <=> L-Cystathionine. L-Serine + L-Homocysteine <=> L-Cystathionine + H2O (R01290, EC 4.2.1.22). Catalysed by cystathionine beta-synthase: LOC120388810 (120388810), LOC120405958 (120405958).

[Reaction sequence 48]
(1) IMP <=> N6-(1,2-Dicarboxyethyl)-AMP. GTP + IMP + L-Aspartate <=> GDP + Orthophosphate + N6-(1,2-Dicarboxyethyl)-AMP (R01135, EC 6.3.4.4). Catalysed by adenylosuccinate synthase: ADSS2 (120400589), LOC120402197 (120402197), LOC120409331 (120409331).
(2) N6-(1,2-Dicarboxyethyl)-AMP <=> AMP. N6-(1,2-Dicarboxyethyl)-AMP <=> Fumarate + AMP (R01083, EC 4.3.2.2). Catalysed by adenylosuccinate lyase: ADSL (120372343).
(3) AMP => ADP. ATP + AMP <=> 2 ADP (R00127, EC 2.7.4.3). Catalysed by adenylate kinase: AK4 (120369643), AK5 (120370813), 120379411, AK1 (120386726), AK8 (120386809), AK2 (120389317), 120391012, AK7 (120403293); adenylate kinase: AK6 (120408332); adenylate/nucleoside-diphosphate kinase: AK9. Alternatively: Nucleoside triphosphate + AMP <=> NDP + ADP (R00333, EC 2.7.4.10). Catalysed by nucleoside-triphosphate--adenylate kinase: AK3 (120407693).
(4) ADP <=> ATP. ATP + NDP <=> ADP + Nucleoside triphosphate (R00331, EC 2.7.4.6). Catalysed by nucleoside-diphosphate kinase: NME4, NME3, 120383351, NME1, NME6, NME7; adenylate/nucleoside-diphosphate kinase: AK9.

[Reaction sequence 49]
(1) 1-Phosphatidyl-D-myo-inositol <=> 1-Phosphatidyl-1D-myo-inositol 4-phosphate. ATP + 1-Phosphatidyl-D-myo-inositol <=> ADP + 1-Phosphatidyl-1D-myo-inositol 4-phosphate (R03361, EC 2.7.1.67). Catalysed by phosphatidylinositol 4-kinase A: PI4KA (120386319); phosphatidylinositol 4-kinase type 2: PI4K2B (120407128), 120409349; phosphatidylinositol 4-kinase B: PI4KB (120390216).
(2) 1-Phosphatidyl-1D-myo-inositol 4-phosphate <=> 1-Phosphatidyl-D-myo-inositol 4,5-bisphosphate. ATP + 1-Phosphatidyl-1D-myo-inositol 4-phosphate <=> ADP + 1-Phosphatidyl-D-myo-inositol 4,5-bisphosphate (R03469, EC 2.7.1.68). Catalysed by 1-phosphatidylinositol-4-phosphate 5-kinase: PIP5K1A (120390344), PIP5K1C (120391645), PIP5K1B (120408413); phosphatidylinositol-4-phosphate 5-kinase-like protein 1: PIP5KL1 (120386958).
(3) 1-Phosphatidyl-D-myo-inositol 4,5-bisphosphate <=> D-myo-Inositol 1,4,5-trisphosphate. 1-Phosphatidyl-D-myo-inositol 4,5-bisphosphate + H2O <=> D-myo-Inositol 1,4,5-trisphosphate + 1,2-Diacyl-sn-glycerol (R03435, EC 3.1.4.11). Catalysed by phosphatidylinositol phospholipase C, gamma-1: PLCG1 (120380808), LOC120395123 (120395123), LOC120398927 (120398927); phosphatidylinositol phospholipase C, delta: PLCD4 (120374741), PLCD3 (120385209), PLCD1 (120398862); phosphatidylinositol phospholipase C, beta: PLCB4 (120401080), PLCB1 (120401393), PLCB2 (120403585), PLCB3 (120408928); phosphatidylinositol phospholipase C, gamma-2: PLCG2 (120384432); phosphatidylinositol phospholipase C, epsilon: PLCE1 (120409149); phosphatidylinositol phospholipase C, zeta: PLCZ1 (120408085); phosphatidylinositol phospholipase C, eta: PLCH1 (120371494), PLCH2 (120387855).
(4) D-myo-Inositol 1,4,5-trisphosphate <=> 1D-myo-Inositol 1,3,4,5-tetrakisphosphate. ATP + D-myo-Inositol 1,4,5-trisphosphate <=> ADP + 1D-myo-Inositol 1,3,4,5-tetrakisphosphate (R03433, EC 2.7.1.127). Catalysed by 1D-myo-inositol-triphosphate 3-kinase: ITPKC (120388792), ITPKB (120401856), ITPKA (120405032).

[Reaction sequence 50]
(1) 1D-myo-Inositol 1,3,4,5-tetrakisphosphate <=> 1D-myo-Inositol 1,3,4-trisphosphate. 1D-myo-Inositol 1,3,4,5-tetrakisphosphate + H2O <=> 1D-myo-Inositol 1,3,4-trisphosphate + Orthophosphate (R03430, EC 3.1.3.56). Catalysed by inositol polyphosphate 5-phosphatase INPP5A: INPP5A (120368611); inositol polyphosphate 5-phosphatase INPP5J/K: INPP5J (120385886), INPP5K (120387325).
(2) 1D-myo-Inositol 1,3,4-trisphosphate <=> D-myo-Inositol 3,4-bisphosphate. 1D-myo-Inositol 1,3,4-trisphosphate + H2O <=> D-myo-Inositol 3,4-bisphosphate + Orthophosphate (R03427, EC 3.1.3.57). Catalysed by inositol polyphosphate 1-phosphatase: INPP1 (120374526), 120391107.
(3) D-myo-Inositol 3,4-bisphosphate <=> 1D-myo-Inositol 3-phosphate. D-myo-Inositol 3,4-bisphosphate + H2O <=> 1D-myo-Inositol 3-phosphate + Orthophosphate (R04372, EC 3.1.3.66). Catalysed by inositol polyphosphate-4-phosphatase: INPP4A (120388085), INPP4B (120405879).
(4) 1D-myo-Inositol 3-phosphate <=> myo-Inositol. 1D-myo-Inositol 3-phosphate + H2O <=> myo-Inositol + Orthophosphate (R01187, EC 3.1.3.25). Catalysed by myo-inositol-1(or 4)-monophosphatase: IMPA2 (120397747), IMPA1 (120397763).

[Reaction sequence 51]
(1) [Protein]-L-serine <=> (Xyl)1 (Ser)1. UDP-D-xylose + [Protein]-L-serine <=> UDP + G00154 (R05925, EC 2.4.2.26). Catalysed by protein xylosyltransferase: XYLT1 (120373227), XYLT2 (120383850).
(2) (Xyl)1 (Ser)1 <=> (Gal)1 (Xyl)1 (Ser)1. UDP-D-galactose + G00154 <=> UDP + G00155 (R05926, EC 2.4.1.133). Catalysed by xylosylprotein 4-beta-galactosyltransferase: B4GALT7 (120370135).
(3) (Gal)1 (Xyl)1 (Ser)1 <=> (Gal)2 (Xyl)1 (Ser)1. UDP-D-galactose + G00155 <=> UDP + G00156 (R05927, EC 2.4.1.134). Catalysed by galactosylxylosylprotein 3-beta-galactosyltransferase: B3GALT6 (120387825).
(4) (Gal)2 (Xyl)1 (Ser)1 <=> (Gal)2 (GlcA)1 (Xyl)1 (Ser)1. UDP-D-glucuronate + G00156 <=> UDP + G00157 (R05928, EC 2.4.1.135). Catalysed by galactosylgalactosylxylosylprotein 3-beta-glucuronosyltransferase 3: B3GAT3 (120409148).

[Reaction sequence 52]
(1) L-Tryptophan <=> 5-Hydroxy-L-tryptophan. Tetrahydrobiopterin + L-Tryptophan + Oxygen <=> 5-Hydroxy-L-tryptophan + Dihydrobiopterin + H2O (R01814, EC 1.14.16.4). Catalysed by tryptophan 5-monooxygenase: TPH2 (120383209), TPH1 (120402771).
(2) 5-Hydroxy-L-tryptophan <=> Serotonin. 5-Hydroxy-L-tryptophan <=> Serotonin + CO2 (R02701, EC 4.1.1.28). Catalysed by aromatic-L-amino-acid/L-tryptophan decarboxylase: DDC (120398142).
(3) Serotonin <=> N-Acetylserotonin. Acetyl-CoA + Serotonin <=> CoA + N-Acetylserotonin (R02911, EC 2.3.1.87). Catalysed by arylalkylamine N-acetyltransferase: AANAT (120383350).
(4) N-Acetylserotonin <=> Melatonin. S-Adenosyl-L-methionine + N-Acetylserotonin <=> S-Adenosyl-L-homocysteine + Melatonin (R03130, EC 2.1.1.4). Catalysed by acetylserotonin O-methyltransferase: 120395792, 120395794.

[Reaction sequence 53]
(1) L-Tyrosine <=> 3,4-Dihydroxy-L-phenylalanine. L-Tyrosine + Oxygen <=> 3,4-Dihydroxy-L-phenylalanine + H2O (R00731, EC 1.14.18.1). Catalysed by tyrosinase: TYR (120383812).
(2) 3,4-Dihydroxy-L-phenylalanine <=> Dopamine. 3,4-Dihydroxy-L-phenylalanine <=> Dopamine + CO2 (R02080, EC 4.1.1.28). Catalysed by aromatic-L-amino-acid/L-tryptophan decarboxylase: DDC.
(3) Dopamine <=> L-Noradrenaline. Dopamine + 2 Ascorbate + Oxygen <=> L-Noradrenaline + 2 Monodehydroascorbate + H2O (R02535, EC 1.14.17.1). Catalysed by dopamine beta-monooxygenase: DBH (120386832).
(4) L-Noradrenaline <=> L-Adrenaline. S-Adenosyl-L-methionine + L-Noradrenaline <=> S-Adenosyl-L-homocysteine + L-Adrenaline (R02533, EC 2.1.1.28). Catalysed by phenylethanolamine N-methyltransferase: PNMT (120392099).

[Reaction sequence 54 (genes listed for only part of it)]
(1) L-Histidine <=> Urocanate. L-Histidine <=> Urocanate + Ammonia (R01168, EC 4.3.1.3). Catalysed by histidine ammonia-lyase: HAL (120389947).
(2) Urocanate <=> 4-Imidazolone-5-propanoate. 4-Imidazolone-5-propanoate <=> Urocanate + H2O (R02914, EC 4.2.1.49). Catalysed by urocanate hydratase: UROC1 (120409306).
(3) 4-Imidazolone-5-propanoate <=> N-Formimino-L-glutamate. 4-Imidazolone-5-propanoate + H2O <=> N-Formimino-L-glutamate (R02288, EC 3.5.2.7). Catalysed by imidazolonepropionase: AMDHD1 (120374963).
(4) N-Formimino-L-glutamate <=> N-Formyl-L-glutamate. Reaction R02286. No gene is listed for this step.
(5) N-Formyl-L-glutamate <=> L-Glutamate. Reaction R00525. No gene is listed for this step.
Alternative to steps 4-5: N-Formimino-L-glutamate <=> L-Glutamate. 5-Formiminotetrahydrofolate + L-Glutamate <=> Tetrahydrofolate + N-Formimino-L-glutamate (R02287, EC 2.1.2.5). Catalysed by glutamate formiminotransferase / formiminotetrahydrofolate cyclodeaminase: FTCD (120375008).

[Reaction sequence 55]
(1) Glycine + Lipoylprotein <=> [Protein]-S8-aminomethyldihydrolipoyllysine + CO2 (R03425, EC 1.4.4.2). Catalysed by glycine cleavage system P protein (glycine dehydrogenase): GLDC (120408426).
(2) [Protein]-S8-aminomethyldihydrolipoyllysine + Tetrahydrofolate <=> Dihydrolipoylprotein + 5,10-Methylenetetrahydrofolate + Ammonia (R04125, EC 2.1.2.10). Catalysed by glycine cleavage system T protein (aminomethyltransferase): AMT (120368808).
(3) Dihydrolipoylprotein <=> Lipoylprotein. Dihydrolipoylprotein + NAD+ <=> Lipoylprotein + NADH + H+ (R03815, EC 1.8.1.4). Catalysed by dihydrolipoyl dehydrogenase: DLD.
(4) From the substrate of step 2: Glycine + Tetrahydrofolate <=> Ammonia + 5,10-Methylenetetrahydrofolate. Glycine + Tetrahydrofolate + NAD+ <=> 5,10-Methylenetetrahydrofolate + Ammonia + CO2 + NADH + H+ (R01221, EC 1.4.1.27). Catalysed by glycine cleavage system P protein (glycine dehydrogenase): GLDC; dihydrolipoyl dehydrogenase: DLD; glycine cleavage system T protein (aminomethyltransferase): AMT; glycine cleavage system H protein: GCSH (120384260).

[Reaction sequence 56]
(1) D-Galactose <=> alpha-D-Galactose (R10619, EC 5.1.3.3). Catalysed by aldose 1-epimerase: GALM (120401835).
(2) alpha-D-Galactose <=> alpha-D-Galactose 1-phosphate. ATP + alpha-D-Galactose <=> ADP + alpha-D-Galactose 1-phosphate (R01092, EC 2.7.1.6). Catalysed by galactokinase: GALK1 (120383295).
(3) alpha-D-Galactose 1-phosphate + UDP-glucose <=> UDP-alpha-D-galactose + D-Glucose 1-phosphate. UDP-glucose + alpha-D-Galactose 1-phosphate <=> D-Glucose 1-phosphate + UDP-alpha-D-galactose (R00955, EC 2.7.7.12). Catalysed by UDPglucose--hexose-1-phosphate uridylyltransferase: GALT (120408663).
(4) UDP-alpha-D-galactose <=> UDP-glucose. UDP-glucose <=> UDP-alpha-D-galactose (R00291, EC 5.1.3.2). Catalysed by UDP-glucose 4-epimerase: LOC120389351 (120389351).

[Reaction sequence 57]
(1) N-Acylsphingosine <=> Galactosylceramide. UDP-alpha-D-galactose + N-Acylsphingosine <=> UDP + Galactosylceramide (R01500, EC 2.4.1.47). Catalysed by ceramide galactosyltransferase: UGT8 (120406330), 120408926.
(2) Galactosylceramide <=> Sulfatide. 3'-Phosphoadenylyl sulfate + Galactosylceramide <=> Adenosine 3',5'-bisphosphate + Sulfatide (R04017, EC 2.8.2.11). Catalysed by galactosylceramide sulfotransferase: GAL3ST1 (120386414), LOC120391241 (120391241).

The pathway described above: Metabolic pathways - Mauremys reevesii (Reeves's turtle)
KEGG pathway mrv01100
